# Metabolic pathways - Neisseria wadsworthii (part 2 of 6)
KEGG pathway nwd01100
Organism: Neisseria wadsworthii (Prokaryotes > Bacteria > Betaproteobacteria > Neisseria)
Derived from the reference map by orthology, which does not show that the pathway is active here.

## Lysine biosynthesis, succinyl-DAP pathway, aspartate => lysine (module M00016, complete in this genome)
(1) L-Aspartate <=> 4-Phospho-L-aspartate. ATP + L-Aspartate <=> ADP + 4-Phospho-L-aspartate (R00480, EC 2.7.2.4). Catalysed by aspartate kinase: H3L96_07180.
(2) 4-Phospho-L-aspartate <=> L-Aspartate 4-semialdehyde. L-Aspartate 4-semialdehyde + Orthophosphate + NADP+ <=> 4-Phospho-L-aspartate + NADPH + H+ (R02291, EC 1.2.1.11). Catalysed by aspartate-semialdehyde dehydrogenase: asd (H3L96_01565).
(3) L-Aspartate 4-semialdehyde <=> (2S,4S)-4-Hydroxy-2,3,4,5-tetrahydrodipicolinate. L-Aspartate 4-semialdehyde + Pyruvate <=> (2S,4S)-4-Hydroxy-2,3,4,5-tetrahydrodipicolinate + H2O (R10147, EC 4.3.3.7). Catalysed by 4-hydroxy-tetrahydrodipicolinate synthase: dapA (H3L96_05210), H3L96_08540.
(4) (2S,4S)-4-Hydroxy-2,3,4,5-tetrahydrodipicolinate <=> 2,3,4,5-Tetrahydrodipicolinate. 2,3,4,5-Tetrahydrodipicolinate + NAD+ + H2O <=> (2S,4S)-4-Hydroxy-2,3,4,5-tetrahydrodipicolinate + NADH + H+ (R04198, EC 1.17.1.8). Catalysed by 4-hydroxy-tetrahydrodipicolinate reductase: dapB (H3L96_02470). Alternatively: 2,3,4,5-Tetrahydrodipicolinate + NADP+ + H2O <=> (2S,4S)-4-Hydroxy-2,3,4,5-tetrahydrodipicolinate + NADPH + H+ (R04199, EC 1.17.1.8). Catalysed by 4-hydroxy-tetrahydrodipicolinate reductase: dapB.
(5) 2,3,4,5-Tetrahydrodipicolinate <=> N-Succinyl-2-L-amino-6-oxoheptanedioate. Succinyl-CoA + 2,3,4,5-Tetrahydrodipicolinate + H2O <=> CoA + N-Succinyl-2-L-amino-6-oxoheptanedioate (R04365, EC 2.3.1.117). Catalysed by 2,3,4,5-tetrahydropyridine-2,6-dicarboxylate N-succinyltransferase: dapD (H3L96_02495).
(6) N-Succinyl-2-L-amino-6-oxoheptanedioate <=> N-Succinyl-LL-2,6-diaminoheptanedioate. N-Succinyl-LL-2,6-diaminoheptanedioate + 2-Oxoglutarate <=> N-Succinyl-2-L-amino-6-oxoheptanedioate + L-Glutamate (R04475, EC 2.6.1.17). Catalysed by acetylornithine/N-succinyldiaminopimelate aminotransferase: H3L96_07450; N-succinyldiaminopimelate aminotransferase: H3L96_08745.
(7) N-Succinyl-LL-2,6-diaminoheptanedioate <=> LL-2,6-Diaminoheptanedioate. N-Succinyl-LL-2,6-diaminoheptanedioate + H2O <=> Succinate + LL-2,6-Diaminoheptanedioate (R02734, EC 3.5.1.18). Catalysed by succinyl-diaminopimelate desuccinylase: dapE (H3L96_09260).
(8) LL-2,6-Diaminoheptanedioate <=> meso-2,6-Diaminoheptanedioate (R02735, EC 5.1.1.7). Catalysed by diaminopimelate epimerase: dapF (H3L96_07260).
(9) meso-2,6-Diaminoheptanedioate <=> L-Lysine. meso-2,6-Diaminoheptanedioate <=> L-Lysine + CO2 (R00451, EC 4.1.1.20). Catalysed by diaminopimelate decarboxylase: lysA (H3L96_03185).

## Pimeloyl-ACP biosynthesis, BioC-BioH pathway, malonyl-ACP => pimeloyl-ACP (module M00572, complete in this genome)
(1) Malonyl-[acyl-carrier protein] <=> Malonyl-[acp] methyl ester. S-Adenosyl-L-methionine + Malonyl-[acyl-carrier protein] <=> S-Adenosyl-L-homocysteine + Malonyl-[acp] methyl ester (R09543, EC 2.1.1.197). Catalysed by malonyl-CoA O-methyltransferase: H3L96_03235, bioC (H3L96_06015).
(2) Malonyl-[acp] methyl ester <=> 3-Ketoglutaryl-[acp] methyl ester. Malonyl-[acp] methyl ester + Malonyl-[acyl-carrier protein] <=> 3-Ketoglutaryl-[acp] methyl ester + CO2 + Acyl-carrier protein (R10115, EC 2.3.1.179, 2.3.1.41). Catalysed by 3-oxoacyl-[acyl-carrier-protein] synthase I: fabB, H3L96_11060, H3L96_11095; 3-oxoacyl-[acyl-carrier-protein] synthase II: fabF, H3L96_11220.
(3) 3-Ketoglutaryl-[acp] methyl ester <=> 3-Hydroxyglutaryl-[acp] methyl ester. 3-Ketoglutaryl-[acp] methyl ester + NADPH + H+ <=> 3-Hydroxyglutaryl-[acp] methyl ester + NADP+ (R10116, EC 1.1.1.100). Catalysed by 3-oxoacyl-[acyl-carrier protein] reductase: fabG.
(4) 3-Hydroxyglutaryl-[acp] methyl ester <=> Enoylglutaryl-[acp] methyl ester. 3-Hydroxyglutaryl-[acp] methyl ester <=> Enoylglutaryl-[acp] methyl ester + H2O (R10117, EC 4.2.1.59). Catalysed by 3-hydroxyacyl-[acyl-carrier-protein] dehydratase: fabZ.
(5) Enoylglutaryl-[acp] methyl ester <=> Glutaryl-[acp] methyl ester. Enoylglutaryl-[acp] methyl ester + NADPH + H+ <=> Glutaryl-[acp] methyl ester + NADP+ (R10118, EC 1.3.1.10). Catalysed by enoyl-[acyl-carrier protein] reductase I: fabI.
(6) Glutaryl-[acp] methyl ester <=> 3-Ketopimeloyl-[acp] methyl ester. Glutaryl-[acp] methyl ester + Malonyl-[acyl-carrier protein] <=> 3-Ketopimeloyl-[acp] methyl ester + CO2 + Acyl-carrier protein (R10119, EC 2.3.1.179, 2.3.1.41). Catalysed by 3-oxoacyl-[acyl-carrier-protein] synthase I: fabB, H3L96_11060, H3L96_11095; 3-oxoacyl-[acyl-carrier-protein] synthase II: fabF, H3L96_11220.
(7) 3-Ketopimeloyl-[acp] methyl ester <=> 3-Hydroxypimeloyl-[acp] methyl ester. 3-Ketopimeloyl-[acp] methyl ester + NADPH + H+ <=> 3-Hydroxypimeloyl-[acp] methyl ester + NADP+ (R10120, EC 1.1.1.100). Catalysed by 3-oxoacyl-[acyl-carrier protein] reductase: fabG.
(8) 3-Hydroxypimeloyl-[acp] methyl ester <=> Enoylpimeloyl-[acp] methyl ester. 3-Hydroxypimeloyl-[acp] methyl ester <=> Enoylpimeloyl-[acp] methyl ester + H2O (R10121, EC 4.2.1.59). Catalysed by 3-hydroxyacyl-[acyl-carrier-protein] dehydratase: fabZ.
(9) Enoylpimeloyl-[acp] methyl ester <=> Pimeloyl-[acyl-carrier protein] methyl ester. Enoylpimeloyl-[acp] methyl ester + NADPH + H+ <=> Pimeloyl-[acyl-carrier protein] methyl ester + NADP+ (R10122, EC 1.3.1.10). Catalysed by enoyl-[acyl-carrier protein] reductase I: fabI.
(10) Pimeloyl-[acyl-carrier protein] methyl ester <=> Pimeloyl-[acyl-carrier protein]. Pimeloyl-[acyl-carrier protein] methyl ester + H2O <=> Pimeloyl-[acyl-carrier protein] + Methanol (R09725, EC 3.1.1.85). Catalysed by pimeloyl-[acyl-carrier protein] methyl ester esterase: bioH (H3L96_03240).

## Histidine biosynthesis, PRPP => histidine (module M00026, complete in this genome)
(1) 5-Phospho-alpha-D-ribose 1-diphosphate <=> 1-(5-Phospho-D-ribosyl)-ATP. 1-(5-Phospho-D-ribosyl)-ATP + Diphosphate <=> ATP + 5-Phospho-alpha-D-ribose 1-diphosphate (R01071, EC 2.4.2.17). Catalysed by ATP phosphoribosyltransferase: H3L96_08595; ATP phosphoribosyltransferase regulatory subunit: H3L96_07685.
(2) 1-(5-Phospho-D-ribosyl)-ATP <=> Phosphoribosyl-AMP. 1-(5-Phospho-D-ribosyl)-ATP + H2O <=> Phosphoribosyl-AMP + Diphosphate (R04035, EC 3.6.1.31). Catalysed by phosphoribosyl-ATP pyrophosphohydrolase: H3L96_01625.
(3) Phosphoribosyl-AMP <=> 5-(5-Phospho-D-ribosylaminoformimino)-1-(5-phosphoribosyl)-imidazole-4-carboxamide. Phosphoribosyl-AMP + H2O <=> 5-(5-Phospho-D-ribosylaminoformimino)-1-(5-phosphoribosyl)-imidazole-4-carboxamide (R04037, EC 3.5.4.19). Catalysed by phosphoribosyl-AMP cyclohydrolase: hisI (H3L96_01630).
(4) 5-(5-Phospho-D-ribosylaminoformimino)-1-(5-phosphoribosyl)-imidazole-4-carboxamide <=> N-(5'-Phospho-D-1'-ribulosylformimino)-5-amino-1-(5''-phospho-D-ribosyl)-4-imidazolecarboxamide (R04640, EC 5.3.1.16). Catalysed by phosphoribosylformimino-5-aminoimidazole carboxamide ribotide isomerase: hisA (H3L96_06110).
(5) N-(5'-Phospho-D-1'-ribulosylformimino)-5-amino-1-(5''-phospho-D-ribosyl)-4-imidazolecarboxamide <=> D-erythro-1-(Imidazol-4-yl)glycerol 3-phosphate. N-(5'-Phospho-D-1'-ribulosylformimino)-5-amino-1-(5''-phospho-D-ribosyl)-4-imidazolecarboxamide + L-Glutamine <=> D-erythro-1-(Imidazol-4-yl)glycerol 3-phosphate + 1-(5'-Phosphoribosyl)-5-amino-4-imidazolecarboxamide + L-Glutamate (R04558, EC 4.3.2.10). Catalysed by imidazole glycerol-phosphate synthase subunit HisF: hisF (H3L96_06120); imidazole glycerol-phosphate synthase subunit HisH: hisH (H3L96_06105).
(6) D-erythro-1-(Imidazol-4-yl)glycerol 3-phosphate <=> 3-(Imidazol-4-yl)-2-oxopropyl phosphate. D-erythro-1-(Imidazol-4-yl)glycerol 3-phosphate <=> 3-(Imidazol-4-yl)-2-oxopropyl phosphate + H2O (R03457, EC 4.2.1.19). Catalysed by imidazoleglycerol-phosphate dehydratase: hisB (H3L96_06100).
(7) 3-(Imidazol-4-yl)-2-oxopropyl phosphate <=> L-Histidinol phosphate. L-Histidinol phosphate + 2-Oxoglutarate <=> 3-(Imidazol-4-yl)-2-oxopropyl phosphate + L-Glutamate (R03243, EC 2.6.1.9). Catalysed by histidinol-phosphate aminotransferase: H3L96_06095.
(8) L-Histidinol phosphate <=> L-Histidinol. Reaction R03013. No gene is listed for this step.
(9) L-Histidinol <=> L-Histidinal. L-Histidinol + NAD+ <=> L-Histidinal + NADH + H+ (R03012, EC 1.1.1.23). Catalysed by histidinol dehydrogenase: hisD (H3L96_08605).
(10) L-Histidinal <=> L-Histidine. L-Histidinal + H2O + NAD+ <=> L-Histidine + NADH + H+ (R01163, EC 1.1.1.23). Catalysed by histidinol dehydrogenase: hisD.

## Deoxyribonucleotide biosynthesis, ADP/GDP/CDP/UDP => dATP/dGTP/dCTP/dUTP (module M00053, complete in this genome)
(1) ADP <=> dADP. dADP + Thioredoxin disulfide + H2O <=> Thioredoxin + ADP (R02017, EC 1.17.4.1). Catalysed by ribonucleoside-diphosphate reductase alpha chain: nrdA (H3L96_10845); ribonucleoside-diphosphate reductase beta chain: nrdB (H3L96_10035).
(2) dADP <=> dATP. ATP + dADP <=> ADP + dATP (R01137, EC 2.7.4.6). Catalysed by nucleoside-diphosphate kinase: ndk (H3L96_10890).
(3) New starting compound: GDP <=> dGDP. dGDP + Thioredoxin disulfide + H2O <=> GDP + Thioredoxin (R02019, EC 1.17.4.1). Catalysed by ribonucleoside-diphosphate reductase alpha chain: nrdA; ribonucleoside-diphosphate reductase beta chain: nrdB.
(4) dGDP <=> dGTP. ATP + dGDP <=> ADP + dGTP (R01857, EC 2.7.4.6). Catalysed by nucleoside-diphosphate kinase: ndk.
(5) New starting compound: CDP <=> dCDP. dCDP + Thioredoxin disulfide + H2O <=> Thioredoxin + CDP (R02024, EC 1.17.4.1). Catalysed by ribonucleoside-diphosphate reductase alpha chain: nrdA; ribonucleoside-diphosphate reductase beta chain: nrdB.
(6) dCDP <=> dCTP. ATP + dCDP <=> ADP + dCTP (R02326, EC 2.7.4.6). Catalysed by nucleoside-diphosphate kinase: ndk.
(7) New starting compound: UDP <=> dUDP. dUDP + Thioredoxin disulfide + H2O <=> Thioredoxin + UDP (R02018, EC 1.17.4.1). Catalysed by ribonucleoside-diphosphate reductase alpha chain: nrdA; ribonucleoside-diphosphate reductase beta chain: nrdB.
(8) dUDP <=> dUTP. ATP + dUDP <=> ADP + dUTP (R02331, EC 2.7.4.6). Catalysed by nucleoside-diphosphate kinase: ndk.

## Siroheme biosynthesis, glutamyl-tRNA => siroheme (module M00846, complete in this genome)
(1) L-Glutamyl-tRNA(Glu) <=> (S)-4-Amino-5-oxopentanoate. Reaction R04109 (H3L96_09350), as in step 2 of module M00121.
(2) (S)-4-Amino-5-oxopentanoate <=> 5-Aminolevulinate. Reaction R02272 (hemL), as in step 3 of module M00121.
(3) 5-Aminolevulinate <=> Porphobilinogen. Reaction R00036 (hemB), as in step 4 of module M00121.
(4) Porphobilinogen <=> Hydroxymethylbilane. Reaction R00084 (hemC), as in step 5 of module M00121.
(5) Hydroxymethylbilane <=> Uroporphyrinogen III. Reaction R03165 (H3L96_08355), as in step 6 of module M00121.
(6) Uroporphyrinogen III <=> Precorrin 2. 2 S-Adenosyl-L-methionine + Uroporphyrinogen III <=> 2 S-Adenosyl-L-homocysteine + Precorrin 2 (R03194, EC 2.1.1.107). Catalysed by uroporphyrin-III C-methyltransferase / precorrin-2 dehydrogenase / sirohydrochlorin ferrochelatase: cobA (H3L96_03475); uroporphyrin-III C-methyltransferase: H3L96_08360.
(7) Precorrin 2 <=> Sirohydrochlorin. Precorrin 2 + NAD+ <=> Sirohydrochlorin + NADH + H+ (R03947, EC 1.3.1.76). Catalysed by uroporphyrin-III C-methyltransferase / precorrin-2 dehydrogenase / sirohydrochlorin ferrochelatase: cobA.
(8) Sirohydrochlorin <=> Siroheme. Siroheme + 2 H+ <=> Fe2+ + Sirohydrochlorin (R02864, EC 4.99.1.4). Catalysed by uroporphyrin-III C-methyltransferase / precorrin-2 dehydrogenase / sirohydrochlorin ferrochelatase: cobA.

## PreQ1 biosynthesis, GTP => 7-Aminomethyl-7-deazaguanine (module M00988, complete in this genome)
(1) GTP <=> Formamidopyrimidine nucleoside triphosphate. Reaction R00428 (H3L96_05380), as in step 1 of module M00126.
(2) Formamidopyrimidine nucleoside triphosphate <=> 2,5-Diaminopyrimidine nucleoside triphosphate. Reaction R05046 (H3L96_05380), as in step 2 of module M00126.
(3) 2,5-Diaminopyrimidine nucleoside triphosphate <=> 2,5-Diamino-6-(5'-triphosphoryl-3',4'-trihydroxy-2'-oxopentyl)-amino-4-oxopyrimidine. Reaction R05048 (H3L96_05380), as in step 3 of module M00126.
(4) 2,5-Diamino-6-(5'-triphosphoryl-3',4'-trihydroxy-2'-oxopentyl)-amino-4-oxopyrimidine <=> 7,8-Dihydroneopterin 3'-triphosphate. Reaction R04639 (H3L96_05380), as in step 4 of module M00126.
(5) 7,8-Dihydroneopterin 3'-triphosphate <=> 6-Carboxy-5,6,7,8-tetrahydropterin. 7,8-Dihydroneopterin 3'-triphosphate + H2O <=> 6-Carboxy-5,6,7,8-tetrahydropterin + Acetaldehyde + Triphosphate (R09959, EC 4.1.2.50). Catalysed by 6-pyruvoyltetrahydropterin/6-carboxytetrahydropterin synthase: queD (H3L96_00220).
(6) 6-Carboxy-5,6,7,8-tetrahydropterin <=> 7-Carboxy-7-carbaguanine. 6-Carboxy-5,6,7,8-tetrahydropterin <=> 7-Carboxy-7-carbaguanine + Ammonia (R10002, EC 4.3.99.3). Catalysed by 7-carboxy-7-deazaguanine synthase: H3L96_00215.
(7) 7-Carboxy-7-carbaguanine <=> 7-Cyano-7-carbaguanine. 2 ATP + Ammonia + 7-Carboxy-7-carbaguanine <=> 2 AMP + 2 Diphosphate + 7-Cyano-7-carbaguanine (R09978, EC 6.3.4.20). Catalysed by 7-cyano-7-deazaguanine synthase: queC (H3L96_00230).
(8) 7-Cyano-7-carbaguanine <=> 7-Aminomethyl-7-carbaguanine. 7-Aminomethyl-7-carbaguanine + 2 NADP+ <=> 7-Cyano-7-carbaguanine + 2 NADPH + 2 H+ (R07605, EC 1.7.1.13). Catalysed by 7-cyano-7-deazaguanine reductase: queF (H3L96_01705).

## Methylcitrate cycle (module M00982, complete in this genome)
(1) Oxaloacetate + Propanoyl-CoA <=> 2-Methylcitrate. 2-Methylcitrate + CoA <=> Propanoyl-CoA + Oxaloacetate + H2O (R00931, EC 2.3.3.5). Catalysed by 2-methylcitrate synthase: prpC.
(2) 2-Methylcitrate <=> 2-Methyl-trans-aconitate. 2-Methylcitrate <=> 2-Methyl-trans-aconitate + H2O (R11263, EC 4.2.1.117). Catalysed by 2-methylcitrate dehydratase (2-methyl-trans-aconitate forming): acnD (H3L96_03345).
(3) 2-Methyl-trans-aconitate <=> (Z)-But-2-ene-1,2,3-tricarboxylate (R11264, EC 5.3.3.-). Catalysed by 2-methylaconitate isomerase: prpF (H3L96_03395).
(4) (Z)-But-2-ene-1,2,3-tricarboxylate <=> (2S,3R)-3-Hydroxybutane-1,2,3-tricarboxylate. (2S,3R)-3-Hydroxybutane-1,2,3-tricarboxylate <=> (Z)-But-2-ene-1,2,3-tricarboxylate + H2O (R04425, EC 4.2.1.99). Catalysed by aconitate hydratase 2 / 2-methylisocitrate dehydratase: acnB.
(5) (2S,3R)-3-Hydroxybutane-1,2,3-tricarboxylate <=> Succinate. (2S,3R)-3-Hydroxybutane-1,2,3-tricarboxylate <=> Pyruvate + Succinate (R00409, EC 4.1.3.30). Catalysed by isocitrate/methylisocitrate lyase: H3L96_01000; methylisocitrate lyase: prpB (H3L96_03360).
(6) Succinate <=> Fumarate. Reaction R02164 (sdhA, H3L96_10810, sdhC, sdhD), as in step 8 of module M00009.
(7) Fumarate <=> (S)-Malate. Reaction R01082 (H3L96_10980), as in step 9 of module M00009.
(8) (S)-Malate <=> Oxaloacetate. Reaction R00342 (H3L96_10790), as in step 10 of module M00009.

## Shikimate pathway, phosphoenolpyruvate + erythrose-4P => chorismate (module M00022, complete in this genome)
(1) Phosphoenolpyruvate + D-Erythrose 4-phosphate <=> 2-Dehydro-3-deoxy-D-arabino-heptonate 7-phosphate. Phosphoenolpyruvate + D-Erythrose 4-phosphate + H2O <=> 2-Dehydro-3-deoxy-D-arabino-heptonate 7-phosphate + Orthophosphate (R01826, EC 2.5.1.54). Catalysed by 3-deoxy-7-phosphoheptulonate synthase: aroG (H3L96_03795).
(2) 2-Dehydro-3-deoxy-D-arabino-heptonate 7-phosphate <=> 3-Dehydroquinate. 2-Dehydro-3-deoxy-D-arabino-heptonate 7-phosphate <=> 3-Dehydroquinate + Orthophosphate (R03083, EC 4.2.3.4). Catalysed by 3-dehydroquinate synthase: aroB (H3L96_06025).
(3) 3-Dehydroquinate <=> 3-Dehydroshikimate. 3-Dehydroquinate <=> 3-Dehydroshikimate + H2O (R03084, EC 4.2.1.10). Catalysed by 3-dehydroquinate dehydratase II: aroQ (H3L96_07880).
(4) 3-Dehydroshikimate <=> Shikimate. Shikimate + NADP+ <=> 3-Dehydroshikimate + NADPH + H+ (R02413, EC 1.1.1.25). Catalysed by shikimate dehydrogenase: aroE (H3L96_02450).
(5) Shikimate <=> Shikimate 3-phosphate. ATP + Shikimate <=> ADP + Shikimate 3-phosphate (R02412, EC 2.7.1.71). Catalysed by shikimate kinase: H3L96_06020.
(6) Shikimate 3-phosphate <=> 5-O-(1-Carboxyvinyl)-3-phosphoshikimate. Phosphoenolpyruvate + Shikimate 3-phosphate <=> Orthophosphate + 5-O-(1-Carboxyvinyl)-3-phosphoshikimate (R03460, EC 2.5.1.19). Catalysed by 3-phosphoshikimate 1-carboxyvinyltransferase: aroA (H3L96_09065).
(7) 5-O-(1-Carboxyvinyl)-3-phosphoshikimate <=> Chorismate. 5-O-(1-Carboxyvinyl)-3-phosphoshikimate <=> Chorismate + Orthophosphate (R01714, EC 4.2.3.5). Catalysed by chorismate synthase: aroC (H3L96_09550).

## UDP-MurNAc biosynthesis, Fru-6P => UDP-MurNAc (module M00995, complete in this genome)
(1) D-Fructose 6-phosphate <=> D-Glucosamine 6-phosphate. L-Glutamine + D-Fructose 6-phosphate <=> L-Glutamate + D-Glucosamine 6-phosphate (R00768, EC 2.6.1.16). Catalysed by glutamine---fructose-6-phosphate transaminase (isomerizing): glmS (H3L96_04125).
(2) D-Glucosamine 6-phosphate <=> alpha-D-Glucosamine 1-phosphate. alpha-D-Glucosamine 1-phosphate <=> D-Glucosamine 6-phosphate (R02060, EC 5.4.2.10). Catalysed by phosphoglucosamine mutase: glmM (H3L96_07225).
(3) alpha-D-Glucosamine 1-phosphate <=> N-Acetyl-alpha-D-glucosamine 1-phosphate. Acetyl-CoA + alpha-D-Glucosamine 1-phosphate <=> CoA + N-Acetyl-alpha-D-glucosamine 1-phosphate (R05332, EC 2.3.1.157). Catalysed by bifunctional UDP-N-acetylglucosamine pyrophosphorylase / glucosamine-1-phosphate N-acetyltransferase: glmU (H3L96_04130).
(4) N-Acetyl-alpha-D-glucosamine 1-phosphate <=> UDP-N-acetyl-alpha-D-glucosamine. UTP + N-Acetyl-alpha-D-glucosamine 1-phosphate <=> Diphosphate + UDP-N-acetyl-alpha-D-glucosamine (R00416, EC 2.7.7.23). Catalysed by bifunctional UDP-N-acetylglucosamine pyrophosphorylase / glucosamine-1-phosphate N-acetyltransferase: glmU.
(5) UDP-N-acetyl-alpha-D-glucosamine <=> UDP-N-acetyl-3-(1-carboxyvinyl)-D-glucosamine. Phosphoenolpyruvate + UDP-N-acetyl-alpha-D-glucosamine <=> UDP-N-acetyl-3-(1-carboxyvinyl)-D-glucosamine + Orthophosphate (R00660, EC 2.5.1.7). Catalysed by UDP-N-acetylglucosamine 1-carboxyvinyltransferase: murA (H3L96_07615).
(6) UDP-N-acetyl-3-(1-carboxyvinyl)-D-glucosamine <=> UDP-N-acetylmuramate. UDP-N-acetylmuramate + NAD+ <=> UDP-N-acetyl-3-(1-carboxyvinyl)-D-glucosamine + NADH + H+ (R03191, EC 1.3.1.98). Catalysed by UDP-N-acetylmuramate dehydrogenase: murB (H3L96_00735). Alternatively: UDP-N-acetylmuramate + NADP+ <=> UDP-N-acetyl-3-(1-carboxyvinyl)-D-glucosamine + NADPH + H+ (R03192, EC 1.3.1.98). Catalysed by UDP-N-acetylmuramate dehydrogenase: murB.

## Tryptophan biosynthesis, chorismate => tryptophan (module M00023, complete in this genome)
(1) Chorismate <=> Anthranilate. Chorismate + Ammonia <=> Anthranilate + Pyruvate + H2O (R00985, EC 4.1.3.27). Catalysed by anthranilate synthase component I: H3L96_11795; anthranilate synthase component II: H3L96_07645. Alternatively: Chorismate + L-Glutamine <=> Anthranilate + Pyruvate + L-Glutamate (R00986, EC 4.1.3.27). Catalysed by anthranilate synthase component I: H3L96_11795; anthranilate synthase component II: H3L96_07645.
(2) Anthranilate <=> N-(5-Phospho-D-ribosyl)anthranilate. N-(5-Phospho-D-ribosyl)anthranilate + Diphosphate <=> Anthranilate + 5-Phospho-alpha-D-ribose 1-diphosphate (R01073, EC 2.4.2.18). Catalysed by anthranilate phosphoribosyltransferase: trpD (H3L96_07640).
(3) N-(5-Phospho-D-ribosyl)anthranilate <=> 1-(2-Carboxyphenylamino)-1-deoxy-D-ribulose 5-phosphate (R03509, EC 5.3.1.24). Catalysed by phosphoribosylanthranilate isomerase: H3L96_00590.
(4) 1-(2-Carboxyphenylamino)-1-deoxy-D-ribulose 5-phosphate <=> Indoleglycerol phosphate. 1-(2-Carboxyphenylamino)-1-deoxy-D-ribulose 5-phosphate <=> Indoleglycerol phosphate + CO2 + H2O (R03508, EC 4.1.1.48). Catalysed by indole-3-glycerol phosphate synthase: trpC (H3L96_05980).
(5) Indoleglycerol phosphate <=> L-Tryptophan. L-Serine + Indoleglycerol phosphate <=> L-Tryptophan + D-Glyceraldehyde 3-phosphate + H2O (R02722, EC 4.2.1.20). Catalysed by tryptophan synthase alpha chain: H3L96_05870; tryptophan synthase beta chain: trpB (H3L96_00580), trpB (H3L96_07200).

## Ornithine biosynthesis, glutamate => ornithine (module M00028, complete in this genome)
(1) L-Glutamate <=> N-Acetyl-L-glutamate. Acetyl-CoA + L-Glutamate <=> CoA + N-Acetyl-L-glutamate (R00259, EC 2.3.1.1). Catalysed by glutamate N-acetyltransferase / amino-acid N-acetyltransferase: argJ (H3L96_01925); amino-acid N-acetyltransferase: argA (H3L96_00155).
(2) N-Acetyl-L-glutamate <=> N-Acetyl-L-glutamate 5-phosphate. ATP + N-Acetyl-L-glutamate <=> ADP + N-Acetyl-L-glutamate 5-phosphate (R02649, EC 2.7.2.8). Catalysed by acetylglutamate kinase: argB (H3L96_10305).
(3) N-Acetyl-L-glutamate 5-phosphate <=> N-Acetyl-L-glutamate 5-semialdehyde. N-Acetyl-L-glutamate 5-semialdehyde + Orthophosphate + NADP+ <=> N-Acetyl-L-glutamate 5-phosphate + NADPH + H+ (R03443, EC 1.2.1.38). Catalysed by N-acetyl-gamma-glutamyl-phosphate reductase: H3L96_10635.
(4) N-Acetyl-L-glutamate 5-semialdehyde <=> N-Acetylornithine. N-Acetylornithine + 2-Oxoglutarate <=> N-Acetyl-L-glutamate 5-semialdehyde + L-Glutamate (R02283, EC 2.6.1.11). Catalysed by acetylornithine/N-succinyldiaminopimelate aminotransferase: H3L96_07450.
(5) N-Acetylornithine <=> L-Ornithine. N-Acetylornithine + H2O <=> Acetate + L-Ornithine (R00669, EC 3.5.1.16). Catalysed by acetylornithine deacetylase: argE (H3L96_02835). Alternatively: N-Acetylornithine + L-Glutamate <=> L-Ornithine + N-Acetyl-L-glutamate (R02282, EC 2.3.1.35). Catalysed by glutamate N-acetyltransferase / amino-acid N-acetyltransferase: argJ.

## De novo pyrimidine biosynthesis, glutamine (+ PRPP) => UMP (module M00051, complete in this genome)
(1) L-Glutamine <=> Carbamoyl phosphate. 2 ATP + L-Glutamine + HCO3- + H2O <=> 2 ADP + Orthophosphate + L-Glutamate + Carbamoyl phosphate (R00575, EC 6.3.5.5). Catalysed by carbamoyl-phosphate synthase large subunit: carB (H3L96_05320); carbamoyl-phosphate synthase small subunit: carA (H3L96_04980).
(2) Carbamoyl phosphate <=> N-Carbamoyl-L-aspartate. Carbamoyl phosphate + L-Aspartate <=> Orthophosphate + N-Carbamoyl-L-aspartate (R01397, EC 2.1.3.2). Catalysed by aspartate carbamoyltransferase catalytic subunit: pyrB (H3L96_02125); aspartate carbamoyltransferase regulatory subunit: H3L96_02120.
(3) N-Carbamoyl-L-aspartate <=> (S)-Dihydroorotate. (S)-Dihydroorotate + H2O <=> N-Carbamoyl-L-aspartate (R01993, EC 3.5.2.3). Catalysed by dihydroorotase: pyrC (H3L96_08240).
(4) (S)-Dihydroorotate <=> Orotate. (S)-Dihydroorotate + Quinone <=> Orotate + Hydroquinone (R01868, EC 1.3.5.2). Catalysed by dihydroorotate dehydrogenase: H3L96_00770.
(5) Orotate + 5-Phospho-alpha-D-ribose 1-diphosphate <=> Orotidine 5'-phosphate. Orotidine 5'-phosphate + Diphosphate <=> Orotate + 5-Phospho-alpha-D-ribose 1-diphosphate (R01870, EC 2.4.2.10). Catalysed by orotate phosphoribosyltransferase: pyrE (H3L96_00145).
(6) Orotidine 5'-phosphate <=> UMP. Orotidine 5'-phosphate <=> UMP + CO2 (R00965, EC 4.1.1.23). Catalysed by orotidine-5'-phosphate decarboxylase: pyrF (H3L96_06585).

## Glyoxylate cycle (module M00012, complete in this genome)
(1) Acetyl-CoA + Oxaloacetate <=> Citrate. Reaction R00351 (gltA, prpC), as in step 1 of module M00009.
(2) Citrate <=> cis-Aconitate. Reaction R01325 (acnB), as in step 2 of module M00009.
(3) cis-Aconitate <=> Isocitrate. Reaction R01900 (acnB), as in step 2 of module M00009.
(4) Isocitrate <=> Glyoxylate. Isocitrate <=> Succinate + Glyoxylate (R00479, EC 4.1.3.1). Catalysed by isocitrate/methylisocitrate lyase: H3L96_01000.
(5) Acetyl-CoA + Glyoxylate <=> (S)-Malate. (S)-Malate + CoA <=> Acetyl-CoA + H2O + Glyoxylate (R00472, EC 2.3.3.9). Catalysed by malate synthase: H3L96_06130.
(6) (S)-Malate <=> Oxaloacetate. Reaction R00342 (H3L96_10790), as in step 10 of module M00009.

## Glycolysis, core module involving three-carbon compounds (module M00002, complete in this genome)
(1) Glycerone phosphate <=> D-Glyceraldehyde 3-phosphate. D-Glyceraldehyde 3-phosphate <=> Glycerone phosphate (R01015, EC 5.3.1.1). Catalysed by triosephosphate isomerase (TIM): H3L96_00670.
(2) D-Glyceraldehyde 3-phosphate <=> 3-Phospho-D-glyceroyl phosphate. D-Glyceraldehyde 3-phosphate + Orthophosphate + NAD+ <=> 3-Phospho-D-glyceroyl phosphate + NADH + H+ (R01061, EC 1.2.1.12). Catalysed by glyceraldehyde 3-phosphate dehydrogenase (phosphorylating): gap (H3L96_03055), gap (H3L96_06370).
(3) 3-Phospho-D-glyceroyl phosphate <=> 3-Phospho-D-glycerate. ATP + 3-Phospho-D-glycerate <=> ADP + 3-Phospho-D-glyceroyl phosphate (R01512, EC 2.7.2.3). Catalysed by phosphoglycerate kinase: H3L96_02550.
(4) 3-Phospho-D-glycerate <=> 2-Phospho-D-glycerate. 2-Phospho-D-glycerate <=> 3-Phospho-D-glycerate (R01518, EC 5.4.2.11). Catalysed by 2,3-bisphosphoglycerate-dependent phosphoglycerate mutase: H3L96_03045.
(5) 2-Phospho-D-glycerate <=> Phosphoenolpyruvate. 2-Phospho-D-glycerate <=> Phosphoenolpyruvate + H2O (R00658, EC 4.2.1.11). Catalysed by enolase 1/2/3: eno (H3L96_11455).
(6) Phosphoenolpyruvate <=> Pyruvate. ATP + Pyruvate <=> ADP + Phosphoenolpyruvate (R00200, EC 2.7.1.40). Catalysed by pyruvate kinase: pyk (H3L96_02845).

## Threonine biosynthesis, aspartate => homoserine => threonine (module M00018, complete in this genome)
(1) L-Aspartate <=> 4-Phospho-L-aspartate. Reaction R00480 (H3L96_07180), as in step 1 of module M00016.
(2) 4-Phospho-L-aspartate <=> L-Aspartate 4-semialdehyde. Reaction R02291 (asd), as in step 2 of module M00016.
(3) L-Aspartate 4-semialdehyde <=> L-Homoserine. L-Homoserine + NAD+ <=> L-Aspartate 4-semialdehyde + NADH + H+ (R01773, EC 1.1.1.3). Catalysed by homoserine dehydrogenase: H3L96_07015. Alternatively: L-Homoserine + NADP+ <=> L-Aspartate 4-semialdehyde + NADPH + H+ (R01775, EC 1.1.1.3). Catalysed by homoserine dehydrogenase: H3L96_07015.
(4) L-Homoserine <=> O-Phospho-L-homoserine. ATP + L-Homoserine <=> ADP + O-Phospho-L-homoserine (R01771, EC 2.7.1.39). Catalysed by homoserine kinase type II: thrB (H3L96_02240).
(5) O-Phospho-L-homoserine <=> L-Threonine. O-Phospho-L-homoserine + H2O <=> L-Threonine + Orthophosphate (R01466, EC 4.2.3.1). Catalysed by threonine synthase: H3L96_08625.

## Pyrimidine deoxyribonucleotide biosynthesis, UDP => dTTP (module M00938, complete in this genome)
(1) UDP <=> dUDP. Reaction R02018 (nrdA, nrdB), as in step 7 of module M00053.
(2) dUDP <=> dUTP. Reaction R02331 (ndk), as in step 8 of module M00053.
(3) dUTP <=> dUMP. dUTP + H2O <=> dUMP + Diphosphate (R02100, EC 3.6.1.23). Catalysed by dUTP diphosphatase: dut (H3L96_09860).
(4) dUMP <=> dTMP. dUMP + 5,10-Methylenetetrahydrofolate <=> Dihydrofolate + dTMP (R02101, EC 2.1.1.45). Catalysed by thymidylate synthase: H3L96_06270.
(5) dTMP <=> dTDP. ATP + dTMP <=> ADP + dTDP (R02094, EC 2.7.4.9). Catalysed by dTMP kinase: H3L96_01980.
(6) dTDP <=> dTTP. ATP + dTDP <=> ADP + dTTP (R02093, EC 2.7.4.6). Catalysed by nucleoside-diphosphate kinase: ndk.

## Guanine ribonucleotide biosynthesis, IMP => GDP,GTP (module M00050, complete in this genome)
(1) IMP <=> Xanthosine 5'-phosphate. IMP + NAD+ + H2O <=> Xanthosine 5'-phosphate + NADH + H+ (R01130, EC 1.1.1.205). Catalysed by IMP dehydrogenase: guaB (H3L96_11460).
(2) Xanthosine 5'-phosphate <=> GMP. ATP + Xanthosine 5'-phosphate + Ammonia <=> AMP + Diphosphate + GMP (R01230, EC 6.3.5.2). Catalysed by GMP synthase (glutamine-hydrolysing): guaA (H3L96_09175). Alternatively: ATP + Xanthosine 5'-phosphate + L-Glutamine + H2O <=> AMP + Diphosphate + GMP + L-Glutamate (R01231, EC 6.3.5.2). Catalysed by GMP synthase (glutamine-hydrolysing): guaA.
(3) GMP <=> GDP. ATP + GMP <=> ADP + GDP (R00332, EC 2.7.4.8). Catalysed by guanylate kinase: gmk (H3L96_07405).
(4) GDP <=> GTP. ATP + GDP <=> ADP + GTP (R00330, EC 2.7.4.6). Catalysed by nucleoside-diphosphate kinase: ndk.

## Pyrimidine ribonucleotide biosynthesis, UMP => UDP/UTP,CDP/CTP (module M00052, complete in this genome)
(1) UMP <=> UDP. ATP + UMP <=> ADP + UDP (R00158, EC 2.7.4.22). Catalysed by uridylate kinase: H3L96_01345.
(2) UDP <=> UTP. ATP + UDP <=> ADP + UTP (R00156, EC 2.7.4.6). Catalysed by nucleoside-diphosphate kinase: ndk.
(3) UTP <=> CTP. ATP + UTP + Ammonia <=> ADP + Orthophosphate + CTP (R00571, EC 6.3.4.2). Catalysed by CTP synthase: H3L96_10200. Alternatively: ATP + UTP + L-Glutamine + H2O <=> ADP + Orthophosphate + CTP + L-Glutamate (R00573, EC 6.3.4.2). Catalysed by CTP synthase: H3L96_10200.
(4) CTP <=> CDP. ATP + CDP <=> ADP + CTP (R00570, EC 2.7.4.6). Catalysed by nucleoside-diphosphate kinase: ndk.

## ADP-LDmanHep biosynthesis, sedoheptulose-7P => ADP-LDmanHep (module M00064, complete in this genome)
(1) Sedoheptulose 7-phosphate <=> D-glycero-beta-D-manno-Heptose 7-phosphate (R05645, EC 5.3.1.28). Catalysed by D-sedoheptulose 7-phosphate isomerase: H3L96_00250.
(2) D-glycero-beta-D-manno-Heptose 7-phosphate <=> D-glycero-beta-D-manno-Heptose 1,7-bisphosphate. ATP + D-glycero-beta-D-manno-Heptose 7-phosphate <=> ADP + D-glycero-beta-D-manno-Heptose 1,7-bisphosphate (R05646, EC 2.7.1.167). Catalysed by D-glycero-beta-D-manno-heptose-7-phosphate kinase: rfaE1 (H3L96_06580).
(3) D-glycero-beta-D-manno-Heptose 1,7-bisphosphate <=> D-glycero-beta-D-manno-Heptose 1-phosphate. D-glycero-beta-D-manno-Heptose 1,7-bisphosphate + H2O <=> D-glycero-beta-D-manno-Heptose 1-phosphate + Orthophosphate (R05647, EC 3.1.3.82). Catalysed by D-glycero-D-manno-heptose 1,7-bisphosphate phosphatase: gmhB (H3L96_05455).
(4) D-glycero-beta-D-manno-Heptose 1-phosphate <=> ADP-D-glycero-beta-D-manno-heptose. ATP + D-glycero-beta-D-manno-Heptose 1-phosphate <=> Diphosphate + ADP-D-glycero-beta-D-manno-heptose (R05644, EC 2.7.7.70). Catalysed by D-glycero-beta-D-manno-heptose 1-phosphate adenylyltransferase: rfaE2 (H3L96_11500).
(5) ADP-D-glycero-beta-D-manno-heptose <=> ADP-L-glycero-beta-D-manno-heptose (R05176, EC 5.1.3.20). Catalysed by ADP-L-glycero-D-manno-heptose 6-epimerase: rfaD (H3L96_06570).

## NAD biosynthesis, aspartate => quinolinate => NAD (module M00115, complete in this genome)
(1) L-Aspartate <=> Iminoaspartate. L-Aspartate + Oxygen <=> Iminoaspartate + Hydrogen peroxide (R00481, EC 1.4.3.16). Catalysed by L-aspartate oxidase: nadB (H3L96_08960).
(2) Iminoaspartate <=> Quinolinate. Quinolinate + 2 H2O + Orthophosphate <=> Iminoaspartate + Glycerone phosphate (R04292, EC 2.5.1.72). Catalysed by quinolinate synthase: nadA (H3L96_08955).
(3) Quinolinate <=> Nicotinate D-ribonucleotide. Nicotinate D-ribonucleotide + Diphosphate + CO2 <=> Quinolinate + 5-Phospho-alpha-D-ribose 1-diphosphate (R03348, EC 2.4.2.19). Catalysed by nicotinate-nucleotide pyrophosphorylase (carboxylating): nadC (H3L96_08945).
(4) Nicotinate D-ribonucleotide <=> Deamino-NAD+. ATP + Nicotinate D-ribonucleotide <=> Diphosphate + Deamino-NAD+ (R03005, EC 2.7.7.18). Catalysed by nicotinate-nucleotide adenylyltransferase: H3L96_01825.
(5) Deamino-NAD+ <=> NAD+. ATP + Deamino-NAD+ + Ammonia <=> AMP + Diphosphate + NAD+ (R00189, EC 6.3.1.5). Catalysed by NAD+ synthase: nadE (H3L96_10030).

## Coenzyme A biosynthesis, pantothenate => CoA (module M00120, complete in this genome)
(1) Pantothenate <=> D-4'-Phosphopantothenate. ATP + Pantothenate <=> ADP + D-4'-Phosphopantothenate (R03018, EC 2.7.1.33). Catalysed by biotin---[acetyl-CoA-carboxylase] ligase / type III pantothenate kinase: H3L96_11495.
(2) D-4'-Phosphopantothenate <=> (R)-4'-Phosphopantothenoyl-L-cysteine. CTP + D-4'-Phosphopantothenate + L-Cysteine <=> CMP + Diphosphate + (R)-4'-Phosphopantothenoyl-L-cysteine (R04231, EC 6.3.2.5). Catalysed by phosphopantothenoylcysteine decarboxylase / phosphopantothenate---cysteine ligase: coaBC (H3L96_00700).
(3) (R)-4'-Phosphopantothenoyl-L-cysteine <=> Pantetheine 4'-phosphate. (R)-4'-Phosphopantothenoyl-L-cysteine <=> Pantetheine 4'-phosphate + CO2 (R03269, EC 4.1.1.36). Catalysed by phosphopantothenoylcysteine decarboxylase / phosphopantothenate---cysteine ligase: coaBC.
(4) Pantetheine 4'-phosphate <=> Dephospho-CoA. ATP + Pantetheine 4'-phosphate <=> Diphosphate + Dephospho-CoA (R03035, EC 2.7.7.3). Catalysed by pantetheine-phosphate adenylyltransferase: coaD (H3L96_00300).
